# Metabolic pathways - Serratia entomophila (part 7 of 9)
KEGG pathway senp01100
Organism: Serratia entomophila (Prokaryotes > Bacteria > Enterobacteria > Serratia)
Derived from the reference map by orthology, which does not show that the pathway is active here.
Only part of this genome's gene assignments is listed here.

## Further reactions
  Long-chain acyl-[acyl-carrier protein] <=> 5'-Methylthioadenosine. Acyl-[acyl-carrier protein] + S-Adenosyl-L-methionine <=> Acyl-carrier protein + 5'-Methylthioadenosine + N-Acyl-L-homoserine lactone (R08940, EC 2.3.1.184). Catalysed by acyl homoserine lactone synthase: KHA73_22915.
  Succinate semialdehyde <=> 2,4-Dihydroxyhept-2-enedioate. Succinate semialdehyde + Pyruvate <=> 2,4-Dihydroxyhept-2-enedioate (R01647, EC 4.1.2.52). Catalysed by 4-hydroxy-2-oxoheptanedioate aldolase: hpaI (KHA73_02670).
  2-Methylprop-2-enoyl-CoA <=> (S)-3-Hydroxyisobutyryl-CoA. 2-Methylprop-2-enoyl-CoA + H2O <=> (S)-3-Hydroxyisobutyryl-CoA (R04224, EC 4.2.1.17). Catalysed by enoyl-CoA hydratase: KHA73_15170; 3-hydroxyacyl-CoA dehydrogenase / enoyl-CoA hydratase / 3-hydroxybutyryl-CoA epimerase: fadJ; 3-hydroxyacyl-CoA dehydrogenase / enoyl-CoA hydratase / 3-hydroxybutyryl-CoA epimerase / enoyl-CoA isomerase: fadB.
  (S)-Methylmalonate semialdehyde <=> Propanoyl-CoA. (S)-Methylmalonate semialdehyde + CoA + NAD+ <=> Propanoyl-CoA + CO2 + NADH + H+ (R00935, EC 1.2.1.27). Catalysed by malonate-semialdehyde dehydrogenase (acetylating) / methylmalonate-semialdehyde dehydrogenase: KHA73_00430, KHA73_02550.
  (S)-Methylmalonate semialdehyde <=> L-3-Aminoisobutanoate. L-Alanine + (S)-Methylmalonate semialdehyde <=> Pyruvate + L-3-Aminoisobutanoate (R04187, EC 2.6.1.18). Catalysed by beta-alanine--pyruvate transaminase: KHA73_02555.
  (9Z,12Z,15Z)-Octadecatrienoic acid <=> Phosphatidylcholine. Phosphatidylcholine + H2O <=> 1-Acyl-sn-glycero-3-phosphocholine + (9Z,12Z,15Z)-Octadecatrienoic acid (R07859, EC 3.1.1.4). Catalysed by phospholipase A1/A2: pldA (KHA73_22360).
  (9Z,12Z,15Z)-Octadecatrienoic acid <=> Phosphatidylcholine. Phosphatidylcholine + H2O <=> 2-Acyl-sn-glycero-3-phosphocholine + (9Z,12Z,15Z)-Octadecatrienoic acid (R07860, EC 3.1.1.32). Catalysed by phospholipase A1/A2: pldA.
  L-Phenylalanine <=> 2-Phenylacetamide. L-Phenylalanine + Oxygen <=> 2-Phenylacetamide + CO2 (R00698, EC 1.11.1.21). Catalysed by catalase-peroxidase: katG (KHA73_15795).
  4-Hydroxyphenylacetate <=> 3,4-Dihydroxyphenylacetate. 4-Hydroxyphenylacetate + Oxygen + NADH + H+ <=> 3,4-Dihydroxyphenylacetate + NAD+ + H2O (R02698, EC 1.14.14.9). Catalysed by 4-hydroxyphenylacetate 3-monooxygenase: hpaB (KHA73_02685).
  Mandelonitrile <=> Prunasin. Prunasin + H2O <=> Mandelonitrile + D-Glucose (R02558, EC 3.2.1.21). Catalysed by beta-glucosidase: bglX (KHA73_07090).
  Prunasin <=> Amygdalin. Prunasin + D-Glucose <=> Amygdalin + H2O (R02985, EC 3.2.1.21). Catalysed by beta-glucosidase: bglX.
  Quercetin <=> Isoquercitrin. Isoquercitrin + H2O <=> Quercetin + beta-D-Glucose (R13065, EC 3.2.1.21). Catalysed by beta-glucosidase: bglX.
  4-Coumaryl alcohol <=> p-Hydroxyphenyl lignin (R04007, EC 1.11.1.21). Catalysed by catalase-peroxidase: katG.
  Coniferyl alcohol <=> Guaiacyl lignin (R02596, EC 1.11.1.21). Catalysed by catalase-peroxidase: katG.
  Sinapyl alcohol <=> Syringyl lignin (R03919, EC 1.11.1.21). Catalysed by catalase-peroxidase: katG.
  Itaconate <=> Itaconyl-CoA. ATP + Itaconate + CoA <=> ADP + Orthophosphate + Itaconyl-CoA (R02404, EC 6.2.1.5). Catalysed by succinyl-CoA synthetase alpha subunit: sucD; succinyl-CoA synthetase beta subunit: sucC.
  Itaconate <=> Itaconyl-CoA. Succinyl-CoA + Itaconate <=> Succinate + Itaconyl-CoA (R02407, EC 2.8.3.-). Catalysed by itaconate CoA-transferase: KHA73_09780.
  2-Deoxy-5-keto-D-gluconic acid 6-phosphate <=> 2-Deoxy-5-keto-D-gluconic acid. 2-Deoxy-5-keto-D-gluconic acid + ATP <=> 2-Deoxy-5-keto-D-gluconic acid 6-phosphate + ADP (R05661, EC 2.7.1.92). Catalysed by 5-dehydro-2-deoxygluconokinase: iolC (KHA73_00445).
  GTP <=> GMP. GTP + H2O <=> GMP + Diphosphate (R00426, EC 3.6.1.9). Catalysed by nucleoside triphosphate diphosphatase: mazG.
  GTP <=> Guanosine 3'-diphosphate 5'-triphosphate. ATP + GTP <=> AMP + Guanosine 3'-diphosphate 5'-triphosphate (R00429, EC 2.7.6.5). Catalysed by GTP pyrophosphokinase: relA (KHA73_03505); GTP diphosphokinase / guanosine-3',5'-bis(diphosphate) 3'-diphosphatase: spoT (KHA73_23420).
  Guanosine 3'-diphosphate 5'-triphosphate <=> Guanosine 3',5'-bis(diphosphate). Guanosine 3'-diphosphate 5'-triphosphate + H2O <=> Guanosine 3',5'-bis(diphosphate) + Orthophosphate (R03409, EC 3.6.1.11, 3.6.1.40). Catalysed by exopolyphosphatase / guanosine-5'-triphosphate,3'-diphosphate pyrophosphatase: ppx (KHA73_17840), ppx (KHA73_22545).
  Guanosine 3',5'-bis(diphosphate) <=> GDP. Guanosine 3',5'-bis(diphosphate) + H2O <=> GDP + Diphosphate (R00336, EC 3.1.7.2). Catalysed by GTP diphosphokinase / guanosine-3',5'-bis(diphosphate) 3'-diphosphatase: spoT.
  GDP <=> GTP. GTP + Pyruvate <=> GDP + Phosphoenolpyruvate (R00430, EC 2.7.1.40). Catalysed by pyruvate kinase: pykF, pyk.
  Guanine <=> GMP. GMP + Diphosphate <=> Guanine + 5-Phospho-alpha-D-ribose 1-diphosphate (R01229, EC 2.4.2.22, 2.4.2.8). Catalysed by hypoxanthine phosphoribosyltransferase: hpt (KHA73_20095); xanthine phosphoribosyltransferase: gpt (KHA73_04325).
  Xanthine <=> Xanthosine 5'-phosphate. Xanthosine 5'-phosphate + Diphosphate <=> Xanthine + 5-Phospho-alpha-D-ribose 1-diphosphate (R02142, EC 2.4.2.22, 2.4.2.8). Catalysed by hypoxanthine phosphoribosyltransferase: hpt; xanthine phosphoribosyltransferase: gpt.
  Xanthosine 5'-phosphate <=> Xanthosine. Xanthosine 5'-phosphate + H2O <=> Xanthosine + Orthophosphate (R02719, EC 3.1.3.5). Catalysed by 5'-nucleotidase: KHA73_06335; 5'/3'-nucleotidase: surE; 5'-nucleotidase / UDP-sugar diphosphatase: ushA.
  Xanthosine <=> Xanthine. Xanthosine + Orthophosphate <=> Xanthine + alpha-D-Ribose 1-phosphate (R02297, EC 2.4.2.1). Catalysed by purine-nucleoside phosphorylase: deoD; purine/pyrimidine-nucleoside phosphorylase: ppnP.
  dGTP <=> dGMP. dGTP + H2O <=> dGMP + Diphosphate (R01855, EC 3.6.1.-). Catalysed by XTP/dITP diphosphohydrolase: KHA73_20245.
  dGTP <=> Deoxyguanosine. dGTP + H2O <=> Deoxyguanosine + Triphosphate (R01856, EC 3.1.5.1). Catalysed by dGTPase: dgt (KHA73_03485).
  Deoxyguanosine <=> dGMP. dGMP + H2O <=> Deoxyguanosine + Orthophosphate (R01968, EC 3.1.3.5, 3.1.3.89). Catalysed by 5'-nucleotidase: KHA73_06335; 5'/3'-nucleotidase: surE; 5'-deoxynucleotidase: yfbR (KHA73_16665); 5'-nucleotidase / UDP-sugar diphosphatase: ushA.
  Deoxyguanosine <=> Guanine. Deoxyguanosine + Orthophosphate <=> Guanine + 2-Deoxy-D-ribose 1-phosphate (R01969, EC 2.4.2.1). Catalysed by purine-nucleoside phosphorylase: deoD.
  GTP <=> dGTP. GTP + Formate <=> dGTP + CO2 + H2O (R11633, EC 1.1.98.6). Catalysed by ribonucleoside-triphosphate reductase (formate): nrdD (KHA73_02080).
  Dihydrofolate <=> Folate. Dihydrofolate + NAD+ <=> Folate + NADH + H+ (R02235, EC 1.5.1.3). Catalysed by dihydrofolate reductase: folA.
  Folate <=> Tetrahydrofolate. Tetrahydrofolate + 2 NAD+ <=> Folate + 2 NADH + 2 H+ (R00937, EC 1.5.1.3). Catalysed by dihydrofolate reductase: folA.
  Tetrahydrofolate <=> 10-Formyltetrahydrofolate. 10-Formyltetrahydrofolate + H2O <=> Formate + Tetrahydrofolate (R00944, EC 3.5.1.10). Catalysed by formyltetrahydrofolate deformylase: purU (KHA73_13385).
  Tetrahydrofolate <=> 10-Formyltetrahydrofolate. L-Methionyl-tRNA + 10-Formyltetrahydrofolate <=> Tetrahydrofolate + N-Formylmethionyl-tRNA (R03940, EC 2.1.2.9). Catalysed by methionyl-tRNA formyltransferase: fmt (KHA73_01165).
  Tetrahydrofolate <=> 5,10-Methenyltetrahydrofolate. 5'-Phosphoribosylglycinamide + 5,10-Methenyltetrahydrofolate + H2O <=> 5'-Phosphoribosyl-N-formylglycinamide + Tetrahydrofolate (R04326, EC 2.1.2.2). Catalysed by phosphoribosylglycinamide formyltransferase 1: purN.
  Folate <=> Tetrahydrofolate. Tetrahydrofolate + 2 NADP+ <=> Folate + 2 NADPH + 2 H+ (R00940, EC 1.5.1.3). Catalysed by dihydrofolate reductase: folA.
  Dihydrofolate <=> Folate. Dihydrofolate + NADP+ <=> Folate + NADPH + H+ (R02236, EC 1.5.1.3). Catalysed by dihydrofolate reductase: folA.
  Thiosulfate <=> Sulfite. Thiosulfate + Cyanide ion <=> Sulfite + Thiocyanate (R01931, EC 2.8.1.1). Catalysed by thiosulfate/3-mercaptopyruvate sulfurtransferase: sseA; thiosulfate sulfurtransferase: glpE (KHA73_00560).
  P1,P4-Bis(5'-adenosyl)tetraphosphate <=> ADP. P1,P4-Bis(5'-adenosyl)tetraphosphate + H2O <=> 2 ADP (R00125, EC 3.6.1.41). Catalysed by bis(5'-nucleosyl)-tetraphosphatase (symmetrical): apaH (KHA73_03150).
  AMP <=> Adenine. AMP + H2O <=> Adenine + D-Ribose 5-phosphate (R00182, EC 3.2.2.4). Catalysed by pyrimidine/purine-5'-nucleotide nucleosidase: ppnN (KHA73_19080).
  Adenosine <=> Adenine. Adenosine + Orthophosphate <=> Adenine + alpha-D-Ribose 1-phosphate (R01561, EC 2.4.2.1). Catalysed by purine-nucleoside phosphorylase: deoD; purine-nucleoside/S-methyl-5'-thioadenosine phosphorylase / adenosine deaminase: pgeF; purine/pyrimidine-nucleoside phosphorylase: ppnP.
  AMP <=> Adenine. AMP + Diphosphate <=> Adenine + 5-Phospho-alpha-D-ribose 1-diphosphate (R00190, EC 2.4.2.7). Catalysed by adenine phosphoribosyltransferase: apt (KHA73_05530).
  ATP <=> AMP. ATP + H2O <=> AMP + Diphosphate (R00087, EC 3.6.1.9). Catalysed by nucleoside triphosphate diphosphatase: mazG.
  3',5'-Cyclic AMP <=> AMP. 3',5'-Cyclic AMP + H2O <=> AMP (R00191, EC 3.1.4.53). Catalysed by 3',5'-cyclic-AMP phosphodiesterase: cpdA (KHA73_20630).
  dATP <=> dADP. dATP + Pyruvate <=> dADP + Phosphoenolpyruvate (R01138, EC 2.7.1.40). Catalysed by pyruvate kinase: pykF, pyk.
  dADP <=> dAMP. ATP + dAMP <=> ADP + dADP (R01547, EC 2.7.4.3). Catalysed by adenylate kinase: adk.
  dAMP <=> Deoxyadenosine. dAMP + H2O <=> Deoxyadenosine + Orthophosphate (R02088, EC 3.1.3.5, 3.1.3.89). Catalysed by 5'-nucleotidase: KHA73_06335; 5'/3'-nucleotidase: surE; 5'-deoxynucleotidase: yfbR; 5'-nucleotidase / UDP-sugar diphosphatase: ushA.
  Deoxyadenosine <=> Deoxyinosine. Deoxyadenosine + H2O <=> Deoxyinosine + Ammonia (R02556, EC 3.5.4.4). Catalysed by adenosine deaminase: add.
  Deoxyadenosine <=> Adenine. Deoxyadenosine + Orthophosphate <=> Adenine + 2-Deoxy-D-ribose 1-phosphate (R02557, EC 2.4.2.1). Catalysed by purine-nucleoside phosphorylase: deoD.
  ATP <=> dATP. ATP + Formate <=> dATP + CO2 + H2O (R11634, EC 1.1.98.6). Catalysed by ribonucleoside-triphosphate reductase (formate): nrdD.
  Dimethyl sulfone <=> Methanesulfonic acid. Dimethyl sulfone + 2 Reduced FMN + 2 Oxygen <=> Methanesulfonic acid + Formaldehyde + 2 FMN + 2 H2O (R10203, EC 1.14.14.35). Catalysed by dimethylsulfone monooxygenase: sfnG (KHA73_02340).
  Methanesulfonic acid <=> Sulfite. Methanesulfonic acid + Reduced FMN + Oxygen <=> FMN + Sulfite + H2O + Formaldehyde (R10206, EC 1.14.14.34, 1.14.14.5). Catalysed by FMN reductase: ssuE (KHA73_08855).
  L-Methionine <=> Methanethiol. L-Methionine + H2O <=> Methanethiol + Ammonia + 2-Oxobutanoate (R00654, EC 4.4.1.11). Catalysed by methionine-gamma-lyase: KHA73_03535.
  L-Methionine <=> L-Methionine S-oxide. L-Methionine + Thioredoxin disulfide + H2O <=> L-Methionine S-oxide + Thioredoxin (R02025, EC 1.8.4.14). Catalysed by L-methionine (R)-S-oxide reductase: KHA73_10730.
  Cob(I)yrinate a,c diamide <=> Adenosyl cobyrinate a,c diamide. Cob(I)yrinate a,c diamide + ATP <=> Adenosyl cobyrinate a,c diamide + Triphosphate (R05220, EC 2.5.1.17). Catalysed by cob(I)alamin adenosyltransferase: cobO.
  1-(5'-Phosphoribosyl)-5-amino-4-imidazolecarboxamide <=> 5-Amino-4-imidazolecarboxyamide. 1-(5'-Phosphoribosyl)-5-amino-4-imidazolecarboxamide + Diphosphate <=> 5-Amino-4-imidazolecarboxyamide + 5-Phospho-alpha-D-ribose 1-diphosphate (R04378, EC 2.4.2.7). Catalysed by adenine phosphoribosyltransferase: apt.
  Hypoxanthine <=> Deoxyinosine. Deoxyinosine + Orthophosphate <=> Hypoxanthine + 2-Deoxy-D-ribose 1-phosphate (R02748, EC 2.4.2.1). Catalysed by purine-nucleoside phosphorylase: deoD.
  IMP <=> Hypoxanthine. IMP + Diphosphate <=> Hypoxanthine + 5-Phospho-alpha-D-ribose 1-diphosphate (R01132, EC 2.4.2.8). Catalysed by hypoxanthine phosphoribosyltransferase: hpt.
  IMP <=> GMP. IMP + Ammonia + NADP+ <=> GMP + NADPH + H+ (R01134, EC 1.7.1.7). Catalysed by GMP reductase: KHA73_03420.
  Dimethylallyl diphosphate <=> tRNA containing 6-isopentenyladenosine. Dimethylallyl diphosphate + tRNA adenine <=> Diphosphate + tRNA containing 6-isopentenyladenosine (R01122, EC 2.5.1.75). Catalysed by tRNA dimethylallyltransferase: miaA (KHA73_01580).
  3-Methyl-2-oxobutanoic acid <=> L-Valine. L-Valine + Pyruvate <=> 3-Methyl-2-oxobutanoic acid + L-Alanine (R01215, EC 2.6.1.66). Catalysed by valine--pyruvate aminotransferase: KHA73_22980; alanine-synthesizing transaminase: KHA73_16660.
  2-Oxobutanoate <=> Propanoyl-CoA. 2-Oxobutanoate + CoA <=> Propanoyl-CoA + Formate (R06987, EC 2.3.1.54). Catalysed by formate C-acetyltransferase: pflB.
  D-Fructose <=> D-Fructose 6-phosphate. ATP + D-Fructose <=> ADP + D-Fructose 6-phosphate (R00760, EC 2.7.1.4). Catalysed by fructokinase: mak (KHA73_04645), KHA73_20480.
  D-Fructose 1-phosphate <=> Glycerone phosphate. D-Fructose 1-phosphate <=> Glycerone phosphate + D-Glyceraldehyde (R02568, EC 4.1.2.13). Catalysed by fructose-bisphosphate aldolase, class II: fbaA; fructose-bisphosphate aldolase, class I: fbaB.
  D-Fructose 1-phosphate <=> D-Fructose 1,6-bisphosphate. ATP + D-Fructose 1-phosphate <=> ADP + D-Fructose 1,6-bisphosphate (R13203, EC 2.7.1.56). Catalysed by 1-phosphofructokinase: fruK (KHA73_16170).
  D-Mannose <=> D-Mannose 6-phosphate. Protein N(pi)-phospho-L-histidine + D-Mannose <=> Protein histidine + D-Mannose 6-phosphate (R02630, EC 2.7.1.191). Catalysed by mannose PTS system EIIAB component: manX (KHA73_13935); mannose PTS system EIIC component: KHA73_13940; mannose PTS system EIID component: KHA73_13945.
  D-Fructose <=> D-Fructose 1-phosphate. Protein N(pi)-phospho-L-histidine + D-Fructose <=> Protein histidine + D-Fructose 1-phosphate (R03232, EC 2.7.1.202). Catalysed by fructose PTS system EIIBC or EIIC component: fruA (KHA73_16165).
  alpha-D-Glucose <=> beta-D-Glucose (R01602, EC 5.1.3.3). Catalysed by aldose 1-epimerase: galM.
  beta-D-Glucose <=> beta-D-Glucose 6-phosphate. ATP + beta-D-Glucose <=> ADP + beta-D-Glucose 6-phosphate (R01600, EC 2.7.1.2). Catalysed by glucokinase: glk.
  alpha-D-Glucose 6-phosphate <=> alpha-D-Glucose. Protein N(pi)-phospho-L-histidine + D-Glucose <=> Protein histidine + alpha-D-Glucose 6-phosphate (R02738, EC 2.7.1.199). Catalysed by sugar PTS system EIIA component: crr (KHA73_17430); glucose PTS system EIICB or EIICBA component: ptsG (KHA73_09585); maltose/glucose PTS system EIICB component: malX (KHA73_11475).
  CTP <=> CMP. CTP + H2O <=> CMP + Diphosphate (R00515, EC 3.6.1.9). Catalysed by nucleoside triphosphate diphosphatase: mazG.
  CMP <=> Cytosine. CMP + H2O <=> Cytosine + D-Ribose 5-phosphate (R00510, EC 3.2.2.10). Catalysed by pyrimidine/purine-5'-nucleotide nucleosidase: ppnN.
  CMP <=> Cytidine. CMP + H2O <=> Cytidine + Orthophosphate (R00511, EC 3.1.3.5). Catalysed by 5'-nucleotidase: KHA73_06335; 5'/3'-nucleotidase: surE; 5'-nucleotidase / UDP-sugar diphosphatase: ushA.
  Cytidine <=> Uridine. Cytidine + H2O <=> Uridine + Ammonia (R01878, EC 3.5.4.5). Catalysed by cytidine deaminase: cdd (KHA73_08000).
  Uridine <=> Uracil. Uridine + H2O <=> Uracil + D-Ribose (R01080, EC 3.2.2.3, 3.2.2.8). Catalysed by pyrimidine-specific ribonucleoside hydrolase: rihA (KHA73_06235).
  Uracil <=> Cytosine. Cytosine + H2O <=> Uracil + Ammonia (R00974, EC 3.5.4.1). Catalysed by cytosine/creatinine deaminase: KHA73_00765.
  Cytidine <=> Cytosine. Cytidine + H2O <=> Cytosine + D-Ribose (R02137, EC 3.2.2.8). Catalysed by pyrimidine-specific ribonucleoside hydrolase: rihA.
  Cytidine <=> Cytosine. Cytidine + Orthophosphate <=> Cytosine + alpha-D-Ribose 1-phosphate (R02296, EC 2.4.2.2). Catalysed by purine/pyrimidine-nucleoside phosphorylase: ppnP.
  CMP <=> Cytidine. ATP + Cytidine <=> ADP + CMP (R00513, EC 2.7.1.48). Catalysed by uridine kinase: udk (KHA73_08040).
  CMP <=> Cytidine. UTP + Cytidine <=> UDP + CMP (R00516). Catalysed by uridine kinase: udk.
  CMP <=> Cytidine. GTP + Cytidine <=> GDP + CMP (R00517, EC 2.7.1.48). Catalysed by uridine kinase: udk.
  CMP <=> Cytidine. dATP + Cytidine <=> dADP + CMP (R01548). Catalysed by uridine kinase: udk.
  CMP <=> Cytidine. dGTP + Cytidine <=> dGDP + CMP (R02091). Catalysed by uridine kinase: udk.
  CMP <=> Cytidine. dCTP + Cytidine <=> dCDP + CMP (R02371). Catalysed by uridine kinase: udk.
  CMP <=> Cytidine. dUTP + Cytidine <=> dUDP + CMP (R02372). Catalysed by uridine kinase: udk.
  CDP <=> CMP. ATP + CMP <=> ADP + CDP (R00512, EC 2.7.4.25). Catalysed by CMP/dCMP kinase: cmk (KHA73_08700).
  dCTP <=> dUTP. dCTP + H2O <=> dUTP + Ammonia (R02325, EC 3.5.4.13). Catalysed by dCTP deaminase: dcd (KHA73_08045).
  dUDP <=> dUMP. ATP + dUMP <=> ADP + dUDP (R02098, EC 2.7.4.9). Catalysed by dTMP kinase: tmk.
  dUTP <=> UTP. UTP + Formate <=> dUTP + CO2 + H2O (R11635, EC 1.1.98.6). Catalysed by ribonucleoside-triphosphate reductase (formate): nrdD.
  CTP <=> dCTP. CTP + Formate <=> dCTP + CO2 + H2O (R11636, EC 1.1.98.6). Catalysed by ribonucleoside-triphosphate reductase (formate): nrdD.
  L-Serine <=> D-Serine (R00589, EC 5.1.1.10). Catalysed by amino-acid racemase: KHA73_17235.
  L-Serine <=> Dehydroalanine. L-Serine <=> Dehydroalanine + H2O (R00590, EC 4.3.1.17). Catalysed by L-serine dehydratase: KHA73_08355, sdaA.
  L-Serine <=> L-Cysteine. L-Serine + Hydrogen sulfide <=> L-Cysteine + H2O (R00891, EC 4.2.1.22). Catalysed by cystathionine beta-synthase: KHA73_08345.
  L-Serine <=> 5,10-Methylenetetrahydromethanopterin. L-Serine + 5,6,7,8-Tetrahydromethanopterin <=> 5,10-Methylenetetrahydromethanopterin + Glycine + H2O (R09099, EC 2.1.2.1). Catalysed by glycine hydroxymethyltransferase: KHA73_18240.
  Chitin <=> N-Acetyl-D-glucosamine. Chitin + H2O <=> N-Acetyl-D-glucosamine + Chitin (R01206, EC 3.2.1.14). Catalysed by chitinase: KHA73_06330, KHA73_13465, KHA73_17550, KHA73_22600.
  Chitin <=> Chitobiose. Chitin + H2O <=> Chitobiose + Chitin (R02334, EC 3.2.1.14). Catalysed by chitinase: KHA73_06330, KHA73_13465, KHA73_17550, KHA73_22600.
  Chitobiose <=> N-Acetyl-D-glucosamine. Chitobiose + H2O <=> 2 N-Acetyl-D-glucosamine (R00022, EC 3.2.1.52). Catalysed by beta-N-acetylhexosaminidase: nagZ (KHA73_09645), KHA73_20390; hexosaminidase: KHA73_02115, KHA73_06375.
  Uroporphyrinogen I <=> Coproporphyrinogen I. Uroporphyrinogen I <=> Coproporphyrinogen I + 4 CO2 (R04972, EC 4.1.1.37). Catalysed by uroporphyrinogen decarboxylase: hemE.
  Heme <=> Heme O. Heme + H2O + trans,trans-Farnesyl diphosphate <=> Heme O + Diphosphate (R07411, EC 2.5.1.141). Catalysed by heme o synthase: cyoE (KHA73_05195).
  Hydroxyproline <=> L-1-Pyrroline-3-hydroxy-5-carboxylate. Hydroxyproline + NAD+ <=> L-1-Pyrroline-3-hydroxy-5-carboxylate + NADH + H+ (R03291, EC 1.5.1.2). Catalysed by pyrroline-5-carboxylate reductase: proC.
  Hydroxyproline <=> L-1-Pyrroline-3-hydroxy-5-carboxylate. Hydroxyproline + NADP+ <=> L-1-Pyrroline-3-hydroxy-5-carboxylate + NADPH + H+ (R03293, EC 1.5.1.2). Catalysed by pyrroline-5-carboxylate reductase: proC.
  alpha-D-Ribose 1-phosphate <=> D-Ribose 5-phosphate (R01057, EC 5.4.2.2, 5.4.2.7). Catalysed by phosphoglucomutase: pgm; phosphopentomutase: deoB (KHA73_02845).
  UMP <=> UTP. UTP + H2O <=> UMP + Diphosphate (R00662, EC 3.6.1.9). Catalysed by nucleoside triphosphate diphosphatase: mazG.
  UMP <=> Uridine. UMP + H2O <=> Uridine + Orthophosphate (R00963, EC 3.1.3.5). Catalysed by 5'-nucleotidase: KHA73_06335; 5'/3'-nucleotidase: surE; 5'-nucleotidase / UDP-sugar diphosphatase: ushA.
  UMP <=> Uracil. UMP + Diphosphate <=> Uracil + 5-Phospho-alpha-D-ribose 1-diphosphate (R00966, EC 2.4.2.9). Catalysed by uracil phosphoribosyltransferase: upp (KHA73_17785).
  UMP <=> Uridine. UTP + Uridine <=> UDP + UMP (R00967). Catalysed by uridine kinase: udk.
  UMP <=> Uridine. GTP + Uridine <=> GDP + UMP (R00968, EC 2.7.1.48). Catalysed by uridine kinase: udk.
  UMP <=> Uridine. ITP + Uridine <=> IDP + UMP (R00970). Catalysed by uridine kinase: udk.
  UMP <=> Uridine. dGTP + Uridine <=> dGDP + UMP (R01880). Catalysed by uridine kinase: udk.
  UMP <=> Uridine. dTTP + Uridine <=> dTDP + UMP (R02097). Catalysed by uridine kinase: udk.
  UMP <=> Uridine. dCTP + Uridine <=> dCDP + UMP (R02327). Catalysed by uridine kinase: udk.
  UMP <=> Uridine. dUTP + Uridine <=> dUDP + UMP (R02332). Catalysed by uridine kinase: udk.
  UMP <=> Uracil. UMP + H2O <=> Uracil + D-Ribose 5-phosphate (R12955, EC 3.2.2.10). Catalysed by pyrimidine/purine-5'-nucleotide nucleosidase: ppnN.
  Riboflavin <=> FMN. FMN + H2O <=> Riboflavin + Orthophosphate (R00548, EC 3.1.3.102). Catalysed by FMN hydrolase / 5-amino-6-(5-phospho-D-ribitylamino)uracil phosphatase: yigB.
  Thiamin diphosphate <=> Thiamin monophosphate. Thiamin diphosphate + H2O <=> Thiamin monophosphate + Orthophosphate (R00615, EC 3.6.1.-). Catalysed by ribosome biogenesis GTPase / thiamine phosphate phosphatase: rsgA.
  Thiamin diphosphate <=> Thiamin triphosphate. Thiamin diphosphate + ADP <=> Thiamin triphosphate + AMP (R11319, EC 2.7.4.3). Catalysed by adenylate kinase: adk.
  Inositol 1-phosphate <=> myo-Inositol. Inositol 1-phosphate + H2O <=> myo-Inositol + Orthophosphate (R01185, EC 3.1.3.25). Catalysed by myo-inositol-1(or 4)-monophosphatase: suhB.
  myo-Inositol <=> 2,4,6/3,5-Pentahydroxycyclohexanone. myo-Inositol + NAD+ <=> 2,4,6/3,5-Pentahydroxycyclohexanone + NADH + H+ (R01183, EC 1.1.1.18). Catalysed by myo-inositol 2-dehydrogenase / D-chiro-inositol 1-dehydrogenase: KHA73_00455.
  2,4,6/3,5-Pentahydroxycyclohexanone <=> 3D-3,5/4-Trihydroxycyclohexane-1,2-dione. 2,4,6/3,5-Pentahydroxycyclohexanone <=> 3D-3,5/4-Trihydroxycyclohexane-1,2-dione + H2O (R02782, EC 4.2.1.44). Catalysed by inosose dehydratase: iolE (KHA73_00465).
  Menaquinone <=> Menaquinol. Menaquinone + H+ + NADH <=> Menaquinol + NAD+ (R02964, EC 1.6.5.2). Catalysed by NAD(P)H dehydrogenase (quinone): KHA73_04385, KHA73_12250; NAD(P)H dehydrogenase (quinone): KHA73_06080.
  2-Polyprenyl-6-methoxyphenol <=> 2-Polyprenyl-6-methoxy-1,4-benzoquinone. 2-Polyprenyl-6-methoxyphenol + Oxygen <=> 2-Polyprenyl-6-methoxy-1,4-benzoquinone + H2O (R08773, EC 1.14.13.-). Catalysed by 2-octaprenyl-6-methoxyphenol hydroxylase: ubiH.
  2-Polyprenyl-6-methoxy-1,4-benzoquinone <=> 2-Polyprenyl-3-methyl-6-methoxy-1,4-benzoquinone. 2-Polyprenyl-6-methoxy-1,4-benzoquinone + S-Adenosyl-L-methionine <=> 2-Polyprenyl-3-methyl-6-methoxy-1,4-benzoquinone + S-Adenosyl-L-homocysteine (R08774). Catalysed by demethylmenaquinone methyltransferase / 2-methoxy-6-polyprenyl-1,4-benzoquinol methylase: ubiE.
  2-Polyprenyl-3-methyl-6-methoxy-1,4-benzoquinone <=> 2-Polyprenyl-3-methyl-5-hydroxy-6-methoxy-1,4-benzoquinone. 2-Polyprenyl-3-methyl-6-methoxy-1,4-benzoquinone + Reduced acceptor + Oxygen <=> 2-Polyprenyl-3-methyl-5-hydroxy-6-methoxy-1,4-benzoquinone + Acceptor + H2O (R08775, EC 1.14.13.-). Catalysed by 3-demethoxyubiquinol 3-hydroxylase: ubiF.
  Links Ubiquinol and Ubiquinone. 2 Ubiquinol + Oxygen + 4 H+ <=> 2 Ubiquinone + 2 H2O + 4 H+ (R11325, EC 7.1.1.7). Catalysed by cytochrome bd ubiquinol oxidase subunit I: KHA73_14945; cytochrome bd ubiquinol oxidase subunit II: cydB (KHA73_06570), cydB (KHA73_14150), cydB (KHA73_14940).
  Links Ubiquinol and Ubiquinone. 2 Ubiquinol + Oxygen + 8 H+ <=> 2 Ubiquinone + 2 H2O + 8 H+ (R11335, EC 7.1.1.3). Catalysed by cytochrome o ubiquinol oxidase subunit II: cyoA (KHA73_05215); cytochrome o ubiquinol oxidase subunit I: cyoB (KHA73_05210).
  L-Homocysteine <=> L-Methionine. S-Methyl-L-methionine + L-Homocysteine <=> 2 L-Methionine (R11063, EC 2.1.1.10). Catalysed by homocysteine S-methyltransferase: mmuM (KHA73_17520).
  meso-2,6-Diaminoheptanedioate <=> UDP-N-acetylmuramoyl-L-alanyl-gamma-D-glutamyl-meso-2,6-diaminopimelate. ATP + UDP-N-acetylmuramoyl-L-alanyl-D-glutamate + meso-2,6-Diaminoheptanedioate <=> ADP + Orthophosphate + UDP-N-acetylmuramoyl-L-alanyl-gamma-D-glutamyl-meso-2,6-diaminopimelate (R02788, EC 6.3.2.13). Catalysed by UDP-N-acetylmuramoyl-L-alanyl-D-glutamate--2,6-diaminopimelate ligase: murE (KHA73_03325).
  UDP-N-acetylmuramoyl-L-alanyl-gamma-D-glutamyl-meso-2,6-diaminopimelate <=> UDP-N-acetylmuramoyl-L-alanyl-D-glutamyl-6-carboxy-L-lysyl-D-alanyl-D-alanine. ATP + UDP-N-acetylmuramoyl-L-alanyl-gamma-D-glutamyl-meso-2,6-diaminopimelate + D-Alanyl-D-alanine <=> ADP + Orthophosphate + UDP-N-acetylmuramoyl-L-alanyl-D-glutamyl-6-carboxy-L-lysyl-D-alanyl-D-alanine (R04617, EC 6.3.2.10). Catalysed by UDP-N-acetylmuramoyl-tripeptide--D-alanyl-D-alanine ligase: murF (KHA73_03330).
  UDP-N-acetylmuramoyl-L-alanyl-D-glutamyl-6-carboxy-L-lysyl-D-alanyl-D-alanine <=> Undecaprenyl-diphospho-N-acetylmuramoyl-L-alanyl-D-glutamyl-meso-2,6-diaminopimeloyl-D-alanyl-D-alanine. UDP-N-acetylmuramoyl-L-alanyl-D-glutamyl-6-carboxy-L-lysyl-D-alanyl-D-alanine + di-trans,poly-cis-Undecaprenyl phosphate <=> UMP + Undecaprenyl-diphospho-N-acetylmuramoyl-L-alanyl-D-glutamyl-meso-2,6-diaminopimeloyl-D-alanyl-D-alanine (R05630, EC 2.7.8.13). Catalysed by phospho-N-acetylmuramoyl-pentapeptide-transferase: mraY (KHA73_03335).
  Undecaprenyl-diphospho-N-acetylmuramoyl-L-alanyl-D-glutamyl-meso-2,6-diaminopimeloyl-D-alanyl-D-alanine <=> Undecaprenyl-diphospho-N-acetylmuramoyl-(N-acetylglucosamine)-L-alanyl-D-glutamyl-meso-2,6-diaminopimeloyl-D-alanyl-D-alanine. Undecaprenyl-diphospho-N-acetylmuramoyl-L-alanyl-D-glutamyl-meso-2,6-diaminopimeloyl-D-alanyl-D-alanine + UDP-N-acetyl-alpha-D-glucosamine <=> Undecaprenyl-diphospho-N-acetylmuramoyl-(N-acetylglucosamine)-L-alanyl-D-glutamyl-meso-2,6-diaminopimeloyl-D-alanyl-D-alanine + UDP (R05032, EC 2.4.1.227). Catalysed by UDP-N-acetylglucosamine--N-acetylmuramyl-(pentapeptide) pyrophosphoryl-undecaprenol N-acetylglucosamine transferase: murG (KHA73_03350).
  UDP-glucose <=> D-Glucose 1-phosphate. UDP-glucose + H2O <=> UMP + D-Glucose 1-phosphate (R00287, EC 3.6.1.9). Catalysed by nucleoside triphosphate diphosphatase: mazG.
  Sucrose <=> D-Glucose + D-Fructose. Sucrose + H2O <=> D-Fructose + D-Glucose (R00801, EC 3.2.1.20, 3.2.1.26). Catalysed by alpha-glucosidase: malZ (KHA73_04710), KHA73_18080; beta-fructofuranosidase: KHA73_10540, KHA73_20495.
  alpha,alpha'-Trehalose 6-phosphate <=> D-Glucose. H2O + alpha,alpha'-Trehalose 6-phosphate <=> D-Glucose + D-Glucose 6-phosphate (R00837, EC 3.2.1.93). Catalysed by trehalose-6-phosphate hydrolase: treC (KHA73_02095).
  Cellobiose <=> D-Glucose. Cellobiose + H2O <=> 2 D-Glucose (R00306, EC 3.2.1.21). Catalysed by beta-glucosidase: bglX.
  Cellodextrin <=> Cellobiose. Cellodextrin + (n-2) H2O <=> (n-2) D-Glucose + Cellobiose (R02887, EC 3.2.1.21). Catalysed by beta-glucosidase: bglX.
  beta-D-Glucoside <=> D-Glucose. beta-D-Glucoside + H2O <=> D-Glucose + ROH (R03527, EC 3.2.1.21). Catalysed by beta-glucosidase: bglX.
  O-Succinyl-L-homoserine <=> 2-Oxobutanoate. O-Succinyl-L-homoserine + H2O <=> 2-Oxobutanoate + Succinate + Ammonia (R00999, EC 2.5.1.48). Catalysed by cystathionine gamma-synthase: metB.
  O-Succinyl-L-homoserine <=> L-Homocysteine. O-Succinyl-L-homoserine + Hydrogen sulfide <=> L-Homocysteine + Succinate (R01288, EC 2.5.1.48). Catalysed by cystathionine gamma-synthase: metB.
